One subsystem of filtered-Reactions.tbl (DriesClose/Validation-PaRMMoSaHN), a genome-scale metabolic model of an organism or community that the file does not name: 23 reactions and 9 genes.

1. D-Fructose-1,6-bisphosphate 1-phosphohydrolase, EC 3.1.3.11
   H2O + D-fructose-1,6-bisphosphate -> Phosphate + D-fructose-6-phosphate  (cytosol)
   Genes: MAHDIM_01905
   KEGG R00762; MetaNetX MNXR106670

2. D-Fructose 6-phosphate:D-glyceraldehyde-3-phosphate glycolaldehyde transferase, EC 2.2.1.1
   D-fructose-6-phosphate + Glyceraldehyde3-phosphate <-> D-Xylulose5-phosphate + D-Erythrose4-phosphate  (cytosol)
   Genes: MAHDIM_09155
   KEGG R01067; MetaNetX MNXR106812

3. D-Ribulose-5-phosphate 3-epimerase, EC 5.1.3.1
   D-Ribulose5-phosphate <-> D-Xylulose5-phosphate  (cytosol)
   Genes: MAHDIM_11200
   KEGG R01529; MetaNetX MNXR104083

4. Sedoheptulose-7-phosphate:D-glyceraldehyde-3-phosphate glycolaldehyde transferase, EC 2.2.1.1
   Glyceraldehyde3-phosphate + Sedoheptulose7-phosphate <-> ribose-5-phosphate + D-Xylulose5-phosphate  (cytosol)
   Genes: MAHDIM_09155
   MetaNetX MNXR107105

5. D-ribose-5-phosphate aldose-ketose-isomerase, EC 5.3.1.6
   ribose-5-phosphate <-> D-Ribulose5-phosphate  (cytosol)
   Genes: MAHDIM_12650
   MetaNetX MNXR106809

6. D-ribose-5-phosphate aldose-ketose-isomerase, EC 5.3.1.6
   alpha-D-Ribose 5-phosphate <-> D-Ribulose5-phosphate  (cytosol)
   Genes: MAHDIM_12650

7. sedoheptulose-7-phosphate:D-glyceraldehyde-3-phosphate glycolaldehydetransferase, EC 2.2.1.1
   ribose-5-phosphate + Aminofructose 6-phosphate <-> Sedoheptulose7-phosphate + Iminoerythrose 4-phosphate  (cytosol)
   Genes: MAHDIM_09155
   MetaNetX MNXR110376

8. D-Sedoheptulose-7-phosphate:thiamin diphosphate glycolaldehydetransferase, EC 2.2.1.1
   TPP + Sedoheptulose7-phosphate <-> ribose-5-phosphate + 2-(1,2-Dihydroxyethyl)-TPP  (cytosol)
   Genes: MAHDIM_09155
   MetaNetX MNXR110600

9. D-xylulose-5-phosphate:thiamin diphosphate glycolaldehydetransferase, EC 2.2.1.1
   TPP + D-Xylulose5-phosphate <-> Glyceraldehyde3-phosphate + 2-(1,2-Dihydroxyethyl)-TPP  (cytosol)
   Genes: MAHDIM_09155
   KEGG R06861; MetaNetX MNXR110598

10. D-glyceraldehyde-3-phosphate aldose-ketose-isomerase, EC 5.3.1.1
   Glyceraldehyde3-phosphate <-> Glycerone-phosphate  (cytosol)
   Genes: MAHDIM_06465
   KEGG R01015; MetaNetX MNXR104918

11. D-fructose-1,6-bisphosphate D-glyceraldehyde-3-phosphate-lyase (glycerone-phosphate-forming), EC 4.1.2.13, 4.1.2.7
   D-fructose-1,6-bisphosphate <-> Glycerone-phosphate + Glyceraldehyde3-phosphate  (cytosol)
   Genes: MAHDIM_11065
   KEGG R01068; MetaNetX MNXR99459

12. Sedoheptulose 1,7-bisphosphate D-glyceraldehyde-3-phosphate-lyase, EC 4.1.2.13, 4.1.2.7
   Sedoheptulose 1,7-bisphosphate <-> Glycerone-phosphate + D-Erythrose4-phosphate  (cytosol)
   Genes: MAHDIM_11065
   KEGG R01829; MetaNetX MNXR99461

13. D-Fructose 1-phosphate D-glyceraldehyde-3-phosphate-lyase, EC 4.1.2.13, 4.1.2.7
   D-fructose-1-phosphate <-> Glycerone-phosphate + D-Glyceraldehyde  (cytosol)
   Genes: MAHDIM_11065
   KEGG R02568; MetaNetX MNXR99460

14. beta-D-fructose-1,6-bisphosphate D-glyceraldehyde-3-phosphate-lyase (glycerone-phosphate-forming), EC 4.1.2.13, 4.1.2.7
   1,6-di-O-phosphonato-beta-D-fructofuranose <-> Glycerone-phosphate + Glyceraldehyde3-phosphate  (cytosol)
   Genes: MAHDIM_11065

15. Sedoheptulose-7-phosphate:D-glyceraldehyde-3-phosphate glycolaldehyde transferase, EC 2.2.1.1
   Glyceraldehyde3-phosphate + Sedoheptulose7-phosphate <-> D-Xylulose5-phosphate + alpha-D-Ribose 5-phosphate  (cytosol)
   Genes: MAHDIM_09155

16. beta-D-Fructose 6-phosphate:D-glyceraldehyde-3-phosphate glycolaldehyde transferase, EC 2.2.1.1
   Glyceraldehyde3-phosphate + 6-O-phosphonato-beta-D-fructofuranose <-> D-Xylulose5-phosphate + D-Erythrose4-phosphate  (cytosol)
   Genes: MAHDIM_09155

17. sedoheptulose-7-phosphate:D-glyceraldehyde-3-phosphate glycolaldehydetransferase, EC 2.2.1.1
   Aminofructose 6-phosphate + alpha-D-Ribose 5-phosphate <-> Sedoheptulose7-phosphate + Iminoerythrose 4-phosphate  (cytosol)
   Genes: MAHDIM_09155

18. D-Sedoheptulose-7-phosphate:thiamin diphosphate glycolaldehydetransferase, EC 2.2.1.1
   TPP + Sedoheptulose7-phosphate <-> 2-(1,2-Dihydroxyethyl)-TPP + alpha-D-Ribose 5-phosphate  (cytosol)
   Genes: MAHDIM_09155

19. ATP:3-phospho-D-glycerate 1-phosphotransferase, EC 2.7.2.3
   ATP + 3-Phosphoglycerate <-> ADP + 1,3-Bisphospho-D-glycerate  (cytosol)
   Genes: MAHDIM_01840
   KEGG R01512; MetaNetX MNXR102538

20. D-Glyceraldehyde-3-phosphate:NADP+ oxidoreductase(phosphorylating), EC 1.2.1.13
   H+ + NADPH + 1,3-Bisphospho-D-glycerate -> Phosphate + NADP + Glyceraldehyde3-phosphate  (cytosol)
   Genes: MAHDIM_03160 or MAHDIM_12715
   KEGG R01063; MetaNetX MNXR100041

21. beta-D-Fructose 1,6-bisphosphate 1-phosphohydrolase, EC 3.1.3.11
   H2O + 1,6-di-O-phosphonato-beta-D-fructofuranose -> Phosphate + 6-O-phosphonato-beta-D-fructofuranose  (cytosol)
   Genes: MAHDIM_01905

22. Fructose-bisphosphatase, EC 3.1.3.11
   H2O + 1,6-di-O-phosphonato-beta-D-fructofuranose -> Phosphate + D-fructose-6-phosphate  (cytosol)
   Genes: MAHDIM_01905

23. Ribulose Phosphate 3 Epimerase, EC 5.1.3.1
   L-ribulose-5-phosphate <-> L-Xylulose 5-phosphate  (cytosol)
   Genes: MAHDIM_11200

Subsystem: Calvin-Benson-Bassham cycle